dimethyl sulfide biosynthesis from methionine in an organism or community that the file does not name
Subsystem of AOryzifermentans (Anna-cell/mimeco), a genome-scale metabolic model of an organism or community that the file does not name. It holds 4 reactions and 1 gene.

reaction | equation | compartment | EC | gene rule | PMID
L-methionine methanethiol-lyase (deaminating;2-oxobutanoate-forming) | H2O + L-Methionine => NH3 + MTTL + 2-Oxobutyrate | cytosol | 4.4.1.11 | WP_089179308.1 | -
Selenomethionine methanethiol-lyase (deaminating) | H2O + Selenomethionine <=> NH3 + 2-Oxobutyrate + Methaneselenol | cytosol | 4.4.1.11 | WP_089179308.1 | -
L-methionine methanethiol-lyase | L-Methionine <=> MTTL + 2-Aminobut-2-enoate | cytosol | 4.4.1.11 | WP_089179308.1 | -
2-Aminobut-2-enoate aminohydrolase (spontaneous) | H2O + 2-Aminobut-2-enoate => NH3 + 2-Oxobutyrate | cytosol | 4.4.1.11 | WP_089179308.1 | -